One subsystem of output_orthofinder_from_IAI1 (PaulineGHG/aucomana), a genome-scale metabolic model of an organism or community that the file does not name: 4 reactions and 4 genes.

- H+ + adenosyl-cobinamide phosphate + GTP -> adenosylcobinamide-GDP + diphosphate in the cytosol. bifunctional cobinamide kinase and cobinamide phosphate guanylyltransferase, encoded by EC042_2231.
- adenosylcobinamide-GDP + α-ribazole 5'-phosphate -> adenosylcobalamin 5'-phosphate + GMP + H+ in the cytosol. cobalamin 5'-phosphate synthase, encoded by EC042_2230.
- adenosylcobalamin 5'-phosphate + H2O -> adenosylcobalamin + phosphate in the cytosol. putative phosphatase with phosphoglycerate mutase domain, encoded by EC042_0673.
- β-nicotinate D-ribonucleotide + 5,6-dimethylbenzimidazole -> α-ribazole 5'-phosphate + nicotinate + H+ in the cytosol. nicotinate-nucleotide dimethylbenzimidazole-P phophoribosyl transferase, encoded by EC042_2229.

Genes: EC042_2230, EC042_2231, EC042_2229, EC042_0673

Subsystem: superpathway of adenosylcobalamin salvage from cobinamide II